Pathway: 2-Oxocarboxylic acid metabolism - Qipengyuania gelatinilytica
KEGG pathway qge01210
Organism: Qipengyuania gelatinilytica (Prokaryotes > Bacteria > Alphaproteobacteria > Qipengyuania)
Projected from a reference pathway through KEGG orthologs, so not all of it need apply to this organism.
Class: Pathway map

[Valine/isoleucine biosynthesis, pyruvate => valine / 2-oxobutanoate => isoleucine (module M00019, complete in this genome)]
Step 1: Pyruvate => (S)-2-Acetolactate. (S)-2-Acetolactate + CO2 <=> 2 Pyruvate (R00226, EC 2.2.1.6). Catalysed by acetolactate synthase I/II/III large subunit: ilvB (K3136_00095), K3136_03310; acetolactate synthase I/III small subunit: ilvN (K3136_00085).
Step 2: (S)-2-Acetolactate <=> 3-Hydroxy-3-methyl-2-oxobutanoic acid (R05071, EC 1.1.1.86). Catalysed by ketol-acid reductoisomerase: ilvC (K3136_00075).
Step 3: 3-Hydroxy-3-methyl-2-oxobutanoic acid => (R)-2,3-Dihydroxy-3-methylbutanoate. (R)-2,3-Dihydroxy-3-methylbutanoate + NADP+ <=> 3-Hydroxy-3-methyl-2-oxobutanoic acid + NADPH + H+ (R04440, EC 1.1.1.86). Catalysed by ketol-acid reductoisomerase: ilvC.
  Alternative to steps 2-3: (S)-2-Acetolactate => (R)-2,3-Dihydroxy-3-methylbutanoate. (R)-2,3-Dihydroxy-3-methylbutanoate + NADP+ <=> (S)-2-Acetolactate + NADPH + H+ (R04439, EC 1.1.1.86). Catalysed by ketol-acid reductoisomerase: ilvC.
Step 4: (R)-2,3-Dihydroxy-3-methylbutanoate => 3-Methyl-2-oxobutanoic acid. (R)-2,3-Dihydroxy-3-methylbutanoate <=> 3-Methyl-2-oxobutanoic acid + H2O (R04441, EC 4.2.1.9). Catalysed by dihydroxy-acid dehydratase: ilvD (K3136_00885).
Step 5: 3-Methyl-2-oxobutanoic acid <=> L-Valine. L-Valine + 2-Oxoglutarate <=> 3-Methyl-2-oxobutanoic acid + L-Glutamate (R01214, EC 2.6.1.42). Catalysed by branched-chain amino acid aminotransferase: K3136_01500, K3136_02975.
Step 6: New starting compound: 2-Oxobutanoate => (S)-2-Aceto-2-hydroxybutanoate. Pyruvate + 2-Oxobutanoate <=> (S)-2-Aceto-2-hydroxybutanoate + CO2 (R08648, EC 2.2.1.6). Catalysed by acetolactate synthase I/II/III large subunit: ilvB, K3136_03310; acetolactate synthase I/III small subunit: ilvN.
Step 7: (S)-2-Aceto-2-hydroxybutanoate <=> (R)-3-Hydroxy-3-methyl-2-oxopentanoate (R05069, EC 1.1.1.86). Catalysed by ketol-acid reductoisomerase: ilvC.
Step 8: (R)-3-Hydroxy-3-methyl-2-oxopentanoate => (R)-2,3-Dihydroxy-3-methylpentanoate. (R)-2,3-Dihydroxy-3-methylpentanoate + NADP+ <=> (R)-3-Hydroxy-3-methyl-2-oxopentanoate + NADPH + H+ (R05068, EC 1.1.1.86). Catalysed by ketol-acid reductoisomerase: ilvC.
Step 9: (R)-2,3-Dihydroxy-3-methylpentanoate => (S)-3-Methyl-2-oxopentanoic acid. (R)-2,3-Dihydroxy-3-methylpentanoate <=> (S)-3-Methyl-2-oxopentanoic acid + H2O (R05070, EC 4.2.1.9). Catalysed by dihydroxy-acid dehydratase: ilvD.
Step 10: (S)-3-Methyl-2-oxopentanoic acid <=> L-Isoleucine. L-Isoleucine + 2-Oxoglutarate <=> (S)-3-Methyl-2-oxopentanoic acid + L-Glutamate (R02199, EC 2.6.1.42). Catalysed by branched-chain amino acid aminotransferase: K3136_01500, K3136_02975.

[Citrate cycle, first carbon oxidation, oxaloacetate => 2-oxoglutarate (module M00010, complete in this genome)]
Step 1: Oxaloacetate + Acetyl-CoA => Citrate. Citrate + CoA <=> Acetyl-CoA + H2O + Oxaloacetate (R00351, EC 2.3.3.1). Catalysed by citrate synthase: K3136_01175.
Step 2: Citrate => Isocitrate. Citrate <=> cis-Aconitate + H2O (R01325, EC 4.2.1.3). Catalysed by aconitate hydratase: acnA (K3136_10165). Then: Isocitrate <=> cis-Aconitate + H2O (R01900, EC 4.2.1.3). Catalysed by aconitate hydratase: acnA. Alternatively: Citrate <=> Isocitrate (R01324, EC 4.2.1.3). Catalysed by aconitate hydratase: acnA.
Step 3: Isocitrate => 2-Oxoglutarate. Isocitrate + NADP+ <=> Oxalosuccinate + NADPH + H+ (R01899, EC 1.1.1.42). Catalysed by isocitrate dehydrogenase: K3136_02175. Then: Oxalosuccinate <=> 2-Oxoglutarate + CO2 (R00268, EC 1.1.1.42). Catalysed by isocitrate dehydrogenase: K3136_02175. Alternatively: Isocitrate + NADP+ <=> 2-Oxoglutarate + CO2 + NADPH + H+ (R00267, EC 1.1.1.42). Catalysed by isocitrate dehydrogenase: K3136_02175.

[Ornithine biosynthesis, glutamate => ornithine (module M00028, complete in this genome)]
Step 1: L-Glutamate => N-Acetyl-L-glutamate. Acetyl-CoA + L-Glutamate <=> CoA + N-Acetyl-L-glutamate (R00259, EC 2.3.1.1). Catalysed by glutamate N-acetyltransferase / amino-acid N-acetyltransferase: argJ (K3136_13470).
Step 2: N-Acetyl-L-glutamate => N-Acetyl-L-glutamate 5-phosphate. ATP + N-Acetyl-L-glutamate <=> ADP + N-Acetyl-L-glutamate 5-phosphate (R02649, EC 2.7.2.8). Catalysed by acetylglutamate kinase: argB (K3136_07280).
Step 3: N-Acetyl-L-glutamate 5-phosphate => N-Acetyl-L-glutamate 5-semialdehyde. N-Acetyl-L-glutamate 5-semialdehyde + Orthophosphate + NADP+ <=> N-Acetyl-L-glutamate 5-phosphate + NADPH + H+ (R03443, EC 1.2.1.38). Catalysed by N-acetyl-gamma-glutamyl-phosphate reductase: argC (K3136_12120).
Step 4: N-Acetyl-L-glutamate 5-semialdehyde => N-Acetylornithine. N-Acetylornithine + 2-Oxoglutarate <=> N-Acetyl-L-glutamate 5-semialdehyde + L-Glutamate (R02283, EC 2.6.1.11). Catalysed by acetylornithine/N-succinyldiaminopimelate aminotransferase: K3136_09390.
Step 5: N-Acetylornithine => L-Ornithine. N-Acetylornithine + H2O <=> Acetate + L-Ornithine (R00669, EC 3.5.1.16). Catalysed by acetylornithine deacetylase: argE (K3136_03020). Alternatively: N-Acetylornithine + L-Glutamate <=> L-Ornithine + N-Acetyl-L-glutamate (R02282, EC 2.3.1.35). Catalysed by glutamate N-acetyltransferase / amino-acid N-acetyltransferase: argJ.

[Leucine biosynthesis, 2-oxoisovalerate => 2-oxoisocaproate (module M00432, complete in this genome)]
Step 1: 3-Methyl-2-oxobutanoic acid + Acetyl-CoA => alpha-Isopropylmalate. alpha-Isopropylmalate + CoA <=> Acetyl-CoA + 3-Methyl-2-oxobutanoic acid + H2O (R01213, EC 2.3.3.13). Catalysed by 2-isopropylmalate synthase: leuA (K3136_00055).
Step 2: alpha-Isopropylmalate => (2R,3S)-3-Isopropylmalate. alpha-Isopropylmalate <=> 2-Isopropylmaleate + H2O (R03968, EC 4.2.1.33). Catalysed by 3-isopropylmalate/(R)-2-methylmalate dehydratase large subunit: leuC (K3136_05185); 3-isopropylmalate/(R)-2-methylmalate dehydratase small subunit: leuD (K3136_05195). Then: (2R,3S)-3-Isopropylmalate <=> 2-Isopropylmaleate + H2O (R04001, EC 4.2.1.33). Catalysed by 3-isopropylmalate/(R)-2-methylmalate dehydratase large subunit: leuC; 3-isopropylmalate/(R)-2-methylmalate dehydratase small subunit: leuD.
Step 3: (2R,3S)-3-Isopropylmalate => 4-Methyl-2-oxopentanoate. (2R,3S)-3-Isopropylmalate + NAD+ <=> (2S)-2-Isopropyl-3-oxosuccinate + NADH + H+ (R04426, EC 1.1.1.85). Catalysed by 3-isopropylmalate dehydrogenase: leuB (K3136_13395). Then: 4-Methyl-2-oxopentanoate + CO2 <=> (2S)-2-Isopropyl-3-oxosuccinate (R01652). Non-enzymatic.

[Isoleucine biosynthesis, pyruvate => 2-oxobutanoate (module M00535, partly present)]
Step 1: Pyruvate => (R)-2-Methylmalate. Reaction R07399. No gene is listed for this step.
Step 2: (R)-2-Methylmalate => 2-Methylmaleate. (R)-2-Methylmalate <=> 2-Methylmaleate + H2O (R03896, EC 4.2.1.35). Catalysed by 3-isopropylmalate/(R)-2-methylmalate dehydratase large subunit: leuC; 3-isopropylmalate/(R)-2-methylmalate dehydratase small subunit: leuD.
Step 3: 2-Methylmaleate => D-erythro-3-Methylmalate. 2-Methylmaleate + H2O <=> D-erythro-3-Methylmalate (R03898, EC 4.2.1.35). Catalysed by 3-isopropylmalate/(R)-2-methylmalate dehydratase large subunit: leuC; 3-isopropylmalate/(R)-2-methylmalate dehydratase small subunit: leuD.
Step 4: D-erythro-3-Methylmalate => 2-Oxobutanoate. 2-Oxobutanoate + CO2 + NADH + H+ <=> D-erythro-3-Methylmalate + NAD+ (R00994, EC 1.1.1.85). Catalysed by 3-isopropylmalate dehydrogenase: leuB.

[Further reactions]
  L-Aspartate => 4-Phospho-L-aspartate. ATP + L-Aspartate <=> ADP + 4-Phospho-L-aspartate (R00480, EC 2.7.2.4). Catalysed by aspartate kinase: K3136_06770.
  4-Phospho-L-aspartate => L-Aspartate 4-semialdehyde. L-Aspartate 4-semialdehyde + Orthophosphate + NADP+ <=> 4-Phospho-L-aspartate + NADPH + H+ (R02291, EC 1.2.1.11). Catalysed by aspartate-semialdehyde dehydrogenase: K3136_00390.
  2-Oxoglutarate => Succinyl-CoA. 2 Reduced ferredoxin + Succinyl-CoA + CO2 + 2 H+ <=> 2 Oxidized ferredoxin + 2-Oxoglutarate + CoA (R01197, EC 1.2.7.11, 1.2.7.3). Catalysed by 2-oxoglutarate/2-oxoacid ferredoxin oxidoreductase subunit alpha: K3136_00745; 2-oxoglutarate/2-oxoacid ferredoxin oxidoreductase subunit beta: K3136_00750.
  2-Oxoglutarate => Succinyl-CoA. 2-Oxoglutarate + CoA + NAD+ <=> Succinyl-CoA + CO2 + NADH + H+ (R08549, EC 1.2.1.105). Catalysed by 2-oxoglutarate dehydrogenase E1 component: K3136_02475; dihydrolipoyl dehydrogenase: lpdA (K3136_01515), lpdA (K3136_02485); 2-oxoglutarate dehydrogenase E2 component (dihydrolipoamide succinyltransferase): odhB (K3136_02480).
  2-Oxoadipate => Glutaryl-CoA. 2-Oxoadipate + CoA + NAD+ <=> Glutaryl-CoA + CO2 + NADH + H+ (R01933, EC 1.2.1.-). Catalysed by dihydrolipoyl dehydrogenase: lpdA; 2-oxoglutarate dehydrogenase E2 component (dihydrolipoamide succinyltransferase): odhB.
  Pyruvate => Acetyl-CoA. Pyruvate + CoA + NAD+ <=> Acetyl-CoA + CO2 + NADH + H+ (R00209, EC 1.2.1.104). Catalysed by pyruvate dehydrogenase E1 component subunit alpha: pdhA (K3136_01305); pyruvate dehydrogenase E1 component subunit beta: K3136_01310; dihydrolipoyl dehydrogenase: lpdA; pyruvate dehydrogenase E2 component (dihydrolipoyllysine-residue acetyltransferase): K3136_01525.
  Pyruvate => Acetyl-CoA. 2 Reduced ferredoxin + Acetyl-CoA + CO2 + 2 H+ <=> 2 Oxidized ferredoxin + Pyruvate + CoA (R01196, EC 1.2.7.11). Catalysed by 2-oxoglutarate/2-oxoacid ferredoxin oxidoreductase subunit alpha: K3136_00745; 2-oxoglutarate/2-oxoacid ferredoxin oxidoreductase subunit beta: K3136_00750.
  3-Methyl-2-oxobutanoic acid => 2-Methylpropanoyl-CoA. 3-Methyl-2-oxobutanoic acid + CoA + NAD+ <=> 2-Methylpropanoyl-CoA + CO2 + NADH + H+ (R01210, EC 1.2.1.25). Catalysed by 2-oxoisovalerate dehydrogenase E1 component subunit alpha: K3136_13730; 2-oxoisovalerate dehydrogenase E1 component subunit beta: K3136_13740; dihydrolipoyl dehydrogenase: lpdA; 2-oxoisovalerate dehydrogenase E2 component (dihydrolipoyl transacylase): K3136_13745.
  2-Oxobutanoate <=> (S)-2-Aminobutanoate. (S)-2-Aminobutanoate + 2-Oxoglutarate <=> 2-Oxobutanoate + L-Glutamate (R10991, EC 2.6.1.42). Catalysed by branched-chain amino acid aminotransferase: K3136_01500, K3136_02975.
  (S)-3-Methyl-2-oxopentanoic acid => (S)-2-Methylbutanoyl-CoA. (S)-3-Methyl-2-oxopentanoic acid + CoA + NAD+ <=> (S)-2-Methylbutanoyl-CoA + CO2 + NADH + H+ (R03171, EC 1.2.1.25). Catalysed by 2-oxoisovalerate dehydrogenase E1 component subunit alpha: K3136_13730; 2-oxoisovalerate dehydrogenase E1 component subunit beta: K3136_13740; dihydrolipoyl dehydrogenase: lpdA; 2-oxoisovalerate dehydrogenase E2 component (dihydrolipoyl transacylase): K3136_13745.
  alpha-Isopropylmalate => (2R,3S)-3-Isopropylmalate. (2R,3S)-3-Isopropylmalate <=> alpha-Isopropylmalate (R10170, EC 4.2.1.33). Catalysed by 3-isopropylmalate/(R)-2-methylmalate dehydratase large subunit: leuC; 3-isopropylmalate/(R)-2-methylmalate dehydratase small subunit: leuD.
  (2R,3S)-3-Isopropylmalate => 4-Methyl-2-oxopentanoate. (2R,3S)-3-Isopropylmalate + NAD+ <=> 4-Methyl-2-oxopentanoate + CO2 + NADH + H+ (R10052, EC 1.1.1.85). Catalysed by 3-isopropylmalate dehydrogenase: leuB.
  4-Methyl-2-oxopentanoate <=> L-Leucine. L-Leucine + 2-Oxoglutarate <=> 4-Methyl-2-oxopentanoate + L-Glutamate (R01090, EC 2.6.1.42). Catalysed by branched-chain amino acid aminotransferase: K3136_01500, K3136_02975.
  4-Methyl-2-oxopentanoate => 3-Methylbutanoyl-CoA. 4-Methyl-2-oxopentanoate + CoA + NAD+ <=> 3-Methylbutanoyl-CoA + CO2 + NADH + H+ (R01651, EC 1.2.1.25). Catalysed by 2-oxoisovalerate dehydrogenase E1 component subunit alpha: K3136_13730; 2-oxoisovalerate dehydrogenase E1 component subunit beta: K3136_13740; dihydrolipoyl dehydrogenase: lpdA; 2-oxoisovalerate dehydrogenase E2 component (dihydrolipoyl transacylase): K3136_13745.
  2-(2'-Methylthio)ethylmalic acid <=> 3-(2'-Methylthio)ethylmalic acid (R08620, EC 4.2.1.170). Catalysed by 3-isopropylmalate/(R)-2-methylmalate dehydratase large subunit: leuC.
  Links 2-Oxo-5-methylthiopentanoic acid and Homomethionine. 2-Oxo-5-methylthiopentanoic acid + L-Amino acid <=> Homomethionine + 2-Oxo acid (R08622, EC 2.6.1.-). Catalysed by branched-chain amino acid aminotransferase: K3136_01500, K3136_02975.
  2-(3'-Methylthio)propylmalic acid <=> 3-(3'-Methylthio)propylmalic acid (R08624, EC 4.2.1.170). Catalysed by 3-isopropylmalate/(R)-2-methylmalate dehydratase large subunit: leuC.
  Links 2-Oxo-6-methylthiohexanoic acid and Dihomomethionine. 2-Oxo-6-methylthiohexanoic acid + L-Amino acid <=> Dihomomethionine + 2-Oxo acid (R08626, EC 2.6.1.-). Catalysed by branched-chain amino acid aminotransferase: K3136_01500, K3136_02975.
  2-(4'-Methylthio)butylmalic acid <=> 3-(4'-Methylthio)butylmalic acid (R08628, EC 4.2.1.170). Catalysed by 3-isopropylmalate/(R)-2-methylmalate dehydratase large subunit: leuC.
  2-(5'-Methylthio)pentylmalic acid <=> 3-(5'-Methylthio)pentylmalic acid (R08634, EC 4.2.1.170). Catalysed by 3-isopropylmalate/(R)-2-methylmalate dehydratase large subunit: leuC.
  2-(6'-Methylthio)hexylmalic acid <=> 3-(6'-Methylthio)hexylmalic acid (R08641, EC 4.2.1.170). Catalysed by 3-isopropylmalate/(R)-2-methylmalate dehydratase large subunit: leuC.
  2-(7'-Methylthio)heptylmalic acid <=> 3-(7'-Methylthio)heptylmalic acid (R08645, EC 4.2.1.170). Catalysed by 3-isopropylmalate/(R)-2-methylmalate dehydratase large subunit: leuC.

[Modules complete in this genome]
  Valine/isoleucine biosynthesis, pyruvate => valine / 2-oxobutanoate => isoleucine (M00019)
  Ornithine biosynthesis, glutamate => ornithine (M00028)
  Citrate cycle, first carbon oxidation, oxaloacetate => 2-oxoglutarate (M00010)
  Citrate cycle, second carbon oxidation, 2-oxoglutarate => oxaloacetate (M00011)
  Leucine biosynthesis, 2-oxoisovalerate => 2-oxoisocaproate (M00432)
  Pyruvate oxidation, pyruvate => acetyl-CoA (M00307)
